Cyanoamino acid metabolism in Thiobacillus denitrificans (strain ATCC 25259)
Subsystem of Path2Models BMID000000140275, a genome-scale metabolic model of Thiobacillus denitrificans (strain ATCC 25259). It holds 7 reactions and 12 genes.
The model assigns no subsystems; reactions are grouped by the KEGG pathway of their KEGG reaction, so a group may be only a fragment of its pathway. Arrows are two-way because the pipeline did not curate directions.

reaction | equation | compartment | EC | gene rule | PMID
MNXR2619_i: 5,10-Methylenetetrahydrofolate:glycine hydroxymethyltransferase | (6R)-5,10-methylenetetrahydrofolate + H2O + glycine ⇌ L-serine + (6S)-5,6,7,8-tetrahydrofolate | intracellular | 2.1.2.1 | Tbd_2165 or Tbd_0178 or MetaCyc_GHWG_2213_MONOMER | -
MNXR35865_i: alpha-Aminopropiononitrile aminohydrolase | H(+) + 2 H2O + alpha-aminopropionitrile ⇌ NH4(+) + alanine | intracellular | 3.5.5.1 | Tbd_0511 | -
MNXR842_i: L-Asparagine amidohydrolase | NH4(+) + L-aspartate(1-) ⇌ L-asparagine zwitterion + H2O | intracellular | 3.5.1.1, 3.5.1.38, 3.5.5.4 | Tbd_1931 or Tbd_0060 or Tbd_0292 or Tbd_0298 or MetaCyc_GHWG_1974_MONOMER | -
MNXR844_i: L-aspartate:ammonia ligase (AMP-forming) | H(+) + diphosphate(3-) + AMP + L-asparagine zwitterion ⇌ NH4(+) + ATP + L-aspartate(1-) | intracellular | 6.3.1.1, 6.3.5.4 | Tbd_0060 or Tbd_0292 or Tbd_0298 or Tbd_1931 or MetaCyc_GHWG_60_MONOMER or MetaCyc_GHWG_295_MONOMER | -
MNXR59296_i: gamma-Amino-gamma-cyanobutanoate aminohydrolase | 2 H2O + gamma-Amino-gamma-cyanobutanoate ⇌ NH4(+) + glutamate(1-) | intracellular | 3.5.5.1 | Tbd_0511 | -
MNXR41383_i: (5-Glutamyl)-peptide:amino-acid 5-glutamyltransferase | H2O + gamma-Glutamyl-beta-cyanoalanine ⇌ H(+) + 3-cyano-L-alaninate + L-glutamate | intracellular | 2.3.2.2 | Tbd_1410 | -
MNXR59575_i: gamma-Glutamyl-beta-aminopropiononitrile amidohydrolase | H2O + gamma-glutamyl-beta-aminopropiononitrile ⇌ β-aminopropionitrile + L-glutamate | intracellular | 2.3.2.2 | Tbd_1410 | -

Genes: Tbd_1931, Tbd_0060, Tbd_0292, Tbd_0298, MetaCyc_GHWG_1974_MONOMER, Tbd_2165, Tbd_0178, MetaCyc_GHWG_2213_MONOMER, Tbd_0511, Tbd_1410, MetaCyc_GHWG_60_MONOMER, MetaCyc_GHWG_295_MONOMER